A KEGG organism pathway
Organism: Winmispira thermophila DSM 6578 (Prokaryotes > Bacteria > Spirochaetota > Winmispira)
Derived from the reference map by orthology, which does not show that the pathway is active here.

Reaction sequence 1
(1) GDP-mannose => GDP-4-dehydro-6-deoxy-D-mannose. GDP-mannose <=> GDP-4-dehydro-6-deoxy-D-mannose + H2O (R00888, EC 4.2.1.47). Catalysed by GDPmannose 4,6-dehydratase: Spith_1623.
(2) GDP-4-dehydro-6-deoxy-D-mannose => GDP-L-fucose. GDP-L-fucose + NADP+ <=> GDP-4-dehydro-6-deoxy-D-mannose + NADPH + H+ (R05692, EC 1.1.1.271). Catalysed by GDP-L-fucose synthase: Spith_1622.

Reaction sequence 2 (genes listed for only part of it)
(1) D-Fructose 6-phosphate <=> D-Mannose 6-phosphate. D-Mannose 6-phosphate <=> D-Fructose 6-phosphate (R00772, EC 5.3.1.8). Catalysed by mannose-6-phosphate isomerase: Spith_1819; mannose-1-phosphate guanylyltransferase / mannose-6-phosphate isomerase: Spith_0163.
(2) D-Mannose 6-phosphate <=> D-Mannose 1-phosphate. Reaction R01818. No gene is listed for this step.
(3) D-Mannose 1-phosphate => GDP-mannose. GTP + D-Mannose 1-phosphate <=> Diphosphate + GDP-mannose (R00885, EC 2.7.7.13). Catalysed by mannose-1-phosphate guanylyltransferase / mannose-6-phosphate isomerase: Spith_0163.

Further reactions
* D-Fructose => D-Fructose 6-phosphate. ATP + D-Fructose <=> ADP + D-Fructose 6-phosphate (R00760, EC 2.7.1.4). Catalysed by fructokinase: Spith_0421, Spith_0479.
* D-Fructose 6-phosphate => D-Fructose 1,6-bisphosphate. ATP + D-Fructose 6-phosphate <=> ADP + D-Fructose 1,6-bisphosphate (R00756, EC 2.7.1.11). Catalysed by 6-phosphofructokinase 1: Spith_0248; ATP-dependent phosphofructokinase / diphosphate-dependent phosphofructokinase: Spith_0029, Spith_0239.
* D-Fructose 6-phosphate <=> D-Fructose 1,6-bisphosphate. Diphosphate + D-Fructose 6-phosphate <=> Orthophosphate + D-Fructose 1,6-bisphosphate (R00764, EC 2.7.1.90). Catalysed by diphosphate-dependent phosphofructokinase: Spith_1820; ATP-dependent phosphofructokinase / diphosphate-dependent phosphofructokinase: Spith_0029, Spith_0239.
* D-Fructose 1,6-bisphosphate <=> D-Glyceraldehyde 3-phosphate. D-Fructose 1,6-bisphosphate <=> Glycerone phosphate + D-Glyceraldehyde 3-phosphate (R01068, EC 4.1.2.13). Catalysed by fructose-bisphosphate aldolase, class II: Spith_1381.
* D-Glyceraldehyde 3-phosphate <=> Glycerone phosphate (R01015, EC 5.3.1.1). Catalysed by triosephosphate isomerase (TIM): Spith_1006.
* D-Fructose 1-phosphate <=> Glycerone phosphate + D-Glyceraldehyde (R02568, EC 4.1.2.13). Catalysed by fructose-bisphosphate aldolase, class II: Spith_1381.
* 1,4-beta-D-Mannan => D-Mannose. 1,4-beta-D-Mannan + (n-1) H2O <=> n D-Mannose (R01332, EC 3.2.1.78). Catalysed by mannan endo-1,4-beta-mannosidase: Spith_1286.
* L-Rhamnose <=> L-Rhamnulose (R02437, EC 5.3.1.14). Catalysed by L-rhamnose isomerase: Spith_1333.
* alpha-D-Glucose <=> D-Fructose (R00878, EC 5.3.1.5). Catalysed by xylose isomerase: Spith_1689.
* Sorbitol 6-phosphate <=> Sorbose 1-phosphate. Sorbitol 6-phosphate + NADP+ <=> Sorbose 1-phosphate + NADPH + H+ (R03234, EC 1.1.1.-). Catalysed by L-sorbose 1-phosphate reductase: Spith_1342.
* Sorbitol 6-phosphate <=> D-Fructose 6-phosphate. Sorbitol 6-phosphate + NAD+ <=> D-Fructose 6-phosphate + NADH + H+ (R07133, EC 1.1.1.140). Catalysed by sorbitol-6-phosphate 2-dehydrogenase: Spith_1344.
* L-Fucose <=> L-Fuculose (R03163, EC 5.3.1.25, 5.3.1.3). Catalysed by L-fucose/D-arabinose isomerase: Spith_0427.

Name of this pathway: Fructose and mannose metabolism - Winmispira thermophila DSM 6578
KEGG pathway stq00051
Class: Metabolism > Carbohydrate metabolism

Modules complete in this genome
* GDP-L-Fuc biosynthesis, GDP-Man => GDP-L-Fuc (M01016)
